Carotenoid biosynthesis - Azoarcus sp. DN11
KEGG pathway azd00906
Organism: Azoarcus sp. DN11 (Prokaryotes > Bacteria > Betaproteobacteria > Azoarcus)
Projected from a reference pathway through KEGG orthologs, so not all of it need apply to this organism.
Class: Metabolism > Metabolism of terpenoids and polyketides

[Reactions]
- Geranylgeranyl diphosphate => Prephytoene diphosphate. 2 Geranylgeranyl diphosphate <=> Diphosphate + Prephytoene diphosphate (R02065, EC 2.5.1.32). Catalysed by 15-cis-phytoene synthase: hpnD (CDA09_14445).
- Prephytoene diphosphate => 15-cis-Phytoene. Prephytoene diphosphate <=> Diphosphate + 15-cis-Phytoene (R04218, EC 2.5.1.32). Catalysed by 15-cis-phytoene synthase: hpnD.
- Prephytoene diphosphate => 15-cis-Phytoene. Prephytoene diphosphate <=> all-trans-Phytoene + Diphosphate (R07270, EC 2.5.1.32). Catalysed by 15-cis-phytoene synthase: hpnD.
